Tryptophan metabolism in an organism or community that the file does not name
Subsystem of SRR9275141.asm1 (Gibbons-Lab/2021_microbiome_course_data), a genome-scale metabolic model of an organism or community that the file does not name. It holds 3 reactions and 5 genes.
The model file names no subsystems; reactions are grouped by the subsystem or pathway that their identifiers have in BiGG, VMH, KEGG or MetaCyc, so a group may be only a fragment of its pathway.

1. Aldehyde dehydrogenase (indole-3-acetaldehyde, NAD) (ALDD20x), EC 1.2.1.3
   H2O + Indole 3 acetaldehyde + Nicotinamide adenine dinucleotide → 2 H+ + Indole 3 acetate + Nicotinamide adenine dinucleotide - reduced  (cytosol)
   Genes: k141_42_145
   Rhea 30867, 30868; KEGG R02678; MetaNetX MNXR95744

2. ODH2E
   2 Oxoadipate + Coenzyme A + Nicotinamide adenine dinucleotide → CO2 + Glutaryl-CoA mitochondria + Nicotinamide adenine dinucleotide - reduced  (cytosol)

3. Tryptophan transaminase (TRPTA), EC 2.6.1.27
   2-Oxoglutarate + L-Tryptophan ⇌ L-Glutamate + Indolepyruvate  (cytosol)
   Genes: k141_14_22 or k141_30_28 or k141_38_33 or k141_42_164
   Rhea 14093, 14094; KEGG R00684; MetaNetX MNXR104947